# Propanoate metabolism - Granulibacter bethesdensis CGDNIH4
KEGG pathway gbs00640
Organism: Granulibacter bethesdensis CGDNIH4 (Prokaryotes > Bacteria > Alphaproteobacteria > Granulibacter)
Genes are placed on KEGG's reference pathway by orthology. The organism may not use every step.
Class: Metabolism > Carbohydrate metabolism

[Reactions]
3-Oxopropanoate => Acetyl-CoA. 3-Oxopropanoate + CoA + NAD+ <=> Acetyl-CoA + CO2 + NADH + H+ (R00705, EC 1.2.1.18, 1.2.1.27). Catalysed by malonate-semialdehyde dehydrogenase (acetylating) / methylmalonate-semialdehyde dehydrogenase: GbCGDNIH4_1608a.
3-Oxopropanoate => Acetyl-CoA. 3-Oxopropanoate + CoA + NADP+ <=> Acetyl-CoA + CO2 + NADPH + H+ (R00706, EC 1.2.1.18). Catalysed by malonate-semialdehyde dehydrogenase (acetylating) / methylmalonate-semialdehyde dehydrogenase: GbCGDNIH4_1608a.
(Z)-But-2-ene-1,2,3-tricarboxylate <=> (2S,3R)-3-Hydroxybutane-1,2,3-tricarboxylate. (2S,3R)-3-Hydroxybutane-1,2,3-tricarboxylate <=> (Z)-But-2-ene-1,2,3-tricarboxylate + H2O (R04425, EC 4.2.1.99). Catalysed by aconitate hydratase A / 2-methylisocitrate dehydratase: GbCGDNIH4_0404.
(2S,3R)-3-Hydroxybutane-1,2,3-tricarboxylate <=> Succinate. (2S,3R)-3-Hydroxybutane-1,2,3-tricarboxylate <=> Pyruvate + Succinate (R00409, EC 4.1.3.30). Catalysed by isocitrate/methylisocitrate lyase: GbCGDNIH4_0486.
Propanoyl-CoA <=> Propionyladenylate. Propionyladenylate + CoA <=> AMP + Propanoyl-CoA (R00926, EC 6.2.1.1). Catalysed by acetyl-CoA synthetase: GbCGDNIH4_0265.
Propionyladenylate <=> Propanoate. ATP + Propanoate <=> Diphosphate + Propionyladenylate (R01354, EC 6.2.1.1). Catalysed by acetyl-CoA synthetase: GbCGDNIH4_0265.
Enzyme N6-(dihydrolipoyl)lysine => Enzyme N6-(lipoyl)lysine. Enzyme N6-(dihydrolipoyl)lysine + NAD+ <=> Enzyme N6-(lipoyl)lysine + NADH + H+ (R07618, EC 1.8.1.4). Catalysed by dihydrolipoyl dehydrogenase: GbCGDNIH4_1187, GbCGDNIH4_2066.
Acetyl-CoA => Malonyl-CoA. ATP + Acetyl-CoA + HCO3- <=> ADP + Orthophosphate + Malonyl-CoA (R00742, EC 6.4.1.2). Catalysed by acetyl-CoA carboxylase, biotin carboxylase subunit: GbCGDNIH4_1957; acetyl-CoA carboxylase carboxyl transferase subunit alpha: GbCGDNIH4_0618; acetyl-CoA carboxylase carboxyl transferase subunit beta: GbCGDNIH4_2013; acetyl-CoA carboxylase biotin carboxyl carrier protein: GbCGDNIH4_1958.
(S)-Methylmalonate semialdehyde => Propanoyl-CoA. (S)-Methylmalonate semialdehyde + CoA + NAD+ <=> Propanoyl-CoA + CO2 + NADH + H+ (R00935, EC 1.2.1.27). Catalysed by malonate-semialdehyde dehydrogenase (acetylating) / methylmalonate-semialdehyde dehydrogenase: GbCGDNIH4_1608a.
Succinate <=> Succinyl-CoA. ATP + Succinate + CoA <=> ADP + Orthophosphate + Succinyl-CoA (R00405, EC 6.2.1.5). Catalysed by succinyl-CoA synthetase alpha subunit: GbCGDNIH4_2069; succinyl-CoA synthetase beta subunit: GbCGDNIH4_2070.

[Compounds on the reference map, across all species]
Acetyl-CoA; Succinate; Thiamin diphosphate; Malonyl-CoA; Succinyl-CoA; beta-Alanine; Propanoyl-CoA; 2-Oxobutanoate; Glycerone phosphate; Propanoate; (S)-Lactate; 3-Oxopropanoate; (S)-Lactaldehyde; Propanal; Acrylic acid; Methylglyoxal; Propane-1,2-diol; (S)-Methylmalonyl-CoA; Propynoate; Lactoyl-CoA; Propenoyl-CoA; 3-Hydroxypropanoate; (R)-Methylmalonyl-CoA; Methylmalonate; 2-Methylcitrate; beta-Alanyl-CoA; Propanoyl phosphate; (Z)-But-2-ene-1,2,3-tricarboxylate; (2S,3R)-3-Hydroxybutane-1,2,3-tricarboxylate; Hydroxyacetone; 3-Hydroxypropionyl-CoA; Propane-1-ol; Propionyladenylate; 2-Hydroxybutanoic acid; 3-Oxopropionyl-CoA; (S)-Methylmalonate semialdehyde; Enzyme N6-(lipoyl)lysine; Enzyme N6-(dihydrolipoyl)lysine; 2-(alpha-Hydroxypropyl)thiamine diphosphate; Enzyme N6-(S-propyldihydrolipoyl)lysine; 2-Methyl-trans-aconitate

[Related pathways]
Glycolysis / Gluconeogenesis; Citrate cycle (TCA cycle); Glycine, serine and threonine metabolism; Cysteine and methionine metabolism; Valine, leucine and isoleucine degradation; beta-Alanine metabolism; Pyruvate metabolism; C5-Branched dibasic acid metabolism; Pantothenate and CoA biosynthesis
